Organism: Bos taurus
Category: Metabolic

Summary
A triglyceride (TG, triacylglycerol, TAG, or triacylglyceride) is an ester derived from glycerol and three fatty acids. Triglycerides are the main constituents of body fat in humans and other animals, as well as vegetable fat. They are also present in the blood to enable the bidirectional transference of adipose fat and blood glucose from the liver, and are a major component of human skin oils (Wikipedia). De novo biosynthesis of triglycerides is also known as the phosphatidic acid pathway, and it is mainly associated with the liver and adipose tissue. All membrane-localized enzymes are coloured dark green in the image. First, dihydroxyacetone phosphate (or glycerone phosphate) from glycolysis is used by the cytosolic enzyme glycerol-3-phosphate dehydrogenase [NAD(+)] to synthesize sn-glycerol 3-phosphate. Second, the mitochondrial outer membrane enzyme glycerol-3-phosphate acyltransferase esterifies an acyl-group to the sn-1 position of sn-glycerol 3-phosphate to form 1-acyl-sn-glycerol 3-phosphate (lysophosphatidic acid or LPA). The next three steps are localized to the endoplasmic reticulum membrane. The enzyme 1-acyl-sn-glycerol-3-phosphate acyltransferase converts LPA into phosphatidic acid (1,2-diacyl-sn-glycerol 3-phosphate) by esterifying an acyl-group to the sn-2 position of the glycerol backbone. Next, magnesium-dependent phosphatidate phosphatase catalyzes the conversion of phosphatidic acid into diacylglycerol. Last, the enzyme diacylglycerol O-acyltransferase synthesizes triacylglycerol from diacylglycerol and a fatty acyl-CoA.

Reactions
1. NADH + Dihydroxyacetone phosphate + Hydrogen Ion => NAD + Glycerol 3-phosphate; catalyst: Glycerol-3-phosphate dehydrogenase [NAD(+)], cytoplasmic (GPD1)
2. Stearoyl-CoA + Glycerol 3-phosphate => Coenzyme A + LPA(18:0/0:0); catalyst: Dihydroxyacetone phosphate acyltransferase (GNPAT)
3. Transport: LPA(18:0/0:0) [Mitochondrial Outer Membrane] => LPA(18:0/0:0) [Endoplasmic Reticulum Membrane]
4. Eicosanoyl-CoA + LPA(18:0/0:0) => Coenzyme A + PA(18:0/20:0); catalyst: 1-acyl-sn-glycerol-3-phosphate acyltransferase alpha (AGPAT1)
5. PA(18:0/20:0) + Water => DG(18:0/20:0/0:0) + Phosphate; catalyst: Lipin 1 (LPIN1)
6. DG(18:0/20:0/0:0) + Eicosatetraenoyl-CoA => TG(18:0/20:0/20:4(8Z,11Z,14Z,17Z)) + Coenzyme A; catalyst: Diacylglycerol O-acyltransferase 1 (DGAT1)

Linked pathways
Glycolysis via Dihydroxyacetone phosphate

Proteins
Glycerol-3-phosphate dehydrogenase [NAD(+)], cytoplasmic (GPD1, Q5EA88); Dihydroxyacetone phosphate acyltransferase (GNPAT, A4IF87); Lipin 1 (LPIN1, E1BPE8); Diacylglycerol O-acyltransferase 1 (DGAT1, Q8MK44); 1-acyl-sn-glycerol-3-phosphate acyltransferase alpha (AGPAT1, Q95JH2)

Metabolites
Coenzyme A; DG(18:0/20:0/0:0); Dihydroxyacetone phosphate; Eicosanoyl-CoA; Eicosatetraenoyl-CoA; Glycerol 3-phosphate; Hydrogen Ion; LPA(18:0/0:0); NAD; NADH; PA(18:0/20:0); Phosphate; Stearoyl-CoA; TG(18:0/20:0/20:4(8Z,11Z,14Z,17Z)); Water

Pathway: De Novo Triacylglycerol Biosynthesis TG(18:0/20:0/20:4(8Z,11Z,14Z,17Z)) (SMP0074701, PW075717)